AGORA 1.03 Bacteroides eggerthii 1_2_48FAA: NAD metabolism
Organism: Bacteroides eggerthii 1_2_48FAA
16 reactions and 12 genes.

- L-aspartate(1-) + H2O + O2 → Hydrogen peroxide + Ammonium + Oxaloacetate in the cytosol. L-aspartate oxidase (EC 1.4.3.16, 1.4.3.2), encoded by 665953.3.peg.999.
- L-aspartate(1-) + Fumarate → H+ + Iminoaspartate + Succinate in the cytosol. L-aspartate oxidase (EC 1.5.99), no gene assigned.
- Dihydroxyacetone phosphate + Iminoaspartate → 2 H2O + phosphate + quinolinate(2-) in the cytosol. quinolinate synthase (EC 2.5.1.72), encoded by 665953.3.peg.975.
- 2 H+ + 5-Phospho-alpha-D-ribose 1-diphosphate + quinolinate(2-) → CO2 + Nicotinate D-ribonucleotide + Diphosphate in the cytosol. Nicotinate-Nucleotide Diphosphorylase (Carboxylating) (EC 2.4.2.19), encoded by 665953.3.peg.462.
- ATP + H+ + Nicotinate D-ribonucleotide → Deamino-NAD+ + Diphosphate in the cytosol. Nicotinate-Nucleotide Adenylyltransferase (EC 2.7.7.1, 2.7.7.18), encoded by 665953.3.peg.1698.
- ATP + Deamino-NAD+ + Ammonium → AMP + H+ + NAD+ + Diphosphate in the cytosol. NAD synthase (nh3) (EC 6.3.1.5, 6.3.5.1), encoded by 665953.3.peg.3275.
- ATP + Deamino-NAD+ + L-glutamine + H2O → AMP + L-glutamate(1-) + H+ + NAD+ + Diphosphate in the cytosol. NAD Synthase (Glutamine-Hydrolysing) (EC 6.3.5.1), encoded by 665953.3.peg.3275.
- 5,6-Dimethylbenzimidazole + Nicotinate D-ribonucleotide → N1-(5-Phospho-alpha-D-ribosyl)-5,6-dimethylbenzimidazole + H+ + Nicotinate in the cytosol. Nicotinate-nucleotide dimethylbenzimidazole phosphoribosyltransferase (EC 2.4.2.21), encoded by 665953.3.peg.3409.
- H+ + Nicotinate + 5-Phospho-alpha-D-ribose 1-diphosphate → Nicotinate D-ribonucleotide + Diphosphate in the cytosol. NAPRTase (EC 2.4.2.11), no gene assigned.
- H2O + Nicotinate D-ribonucleotide → Nicotinate D-ribonucleoside + phosphate in the cytosol. Nicotinate D-Ribonucleotide Phosphohydrolase (EC 3.1.3.-, 3.1.3.5), encoded by (665953.3.peg.3589 and 665953.3.peg.3590) or 665953.3.peg.554.
- H+ + Nicotinate + alpha-D-Ribose 1-phosphate ⇌ Nicotinate D-ribonucleoside + phosphate in the cytosol. nucleotide phosphatase (EC 2.4.2.1), encoded by 665953.3.peg.3324 or 665953.3.peg.3933.
- L-aspartate(1-) + O2 → Hydrogen peroxide + H+ + Iminoaspartate in the cytosol. L-aspartate oxidase (EC 1.4.3.16), encoded by 665953.3.peg.999.
- L-aspartate(1-) + FMN → Reduced FMN + H+ + Iminoaspartate in the cytosol. L-aspartate oxidase, encoded by 665953.3.peg.999.
- ATP + NAD+ → ADP + H+ + NADP+ in the cytosol. NAD Kinase (EC 2.7.1.23), encoded by 665953.3.peg.2001.
- dTTP + NAD+ → dTDP + H+ + NADP+ in the cytosol. NAD kinase (dTTP) (EC 2.7.1.23), encoded by 665953.3.peg.2001.
- phosphate + N-Ribosylnicotinamide ⇌ H+ + Nicotinamide + alpha-D-Ribose 1-phosphate in the cytosol. Purine-Nucleoside Phosphorylase (EC 2.4.2, 2.4.2.1), encoded by 665953.3.peg.3324 or 665953.3.peg.3933.

Genes: 665953.3.peg.999, 665953.3.peg.2001, 665953.3.peg.3275, 665953.3.peg.1698, 665953.3.peg.3409, 665953.3.peg.462, 665953.3.peg.3324, 665953.3.peg.3933, 665953.3.peg.3589, 665953.3.peg.3590, 665953.3.peg.554, 665953.3.peg.975